Cardiolipin Biosynthesis CL(i-12:0/a-15:0/a-15:0/i-19:0) (SMP0049816, PW050724)

Organism: Homo sapiens
Category: Disease

Description:
Cardiolipin (CL) is an important component of the inner mitochondrial membrane where it constitutes about 20% of the total lipid composition. It is essential for the optimal function of numerous enzymes that are involved in mitochondrial energy metabolism. (Wikipedia) Cardiolipin biosynthesis occurs mainly in the mitochondria, but there also exists an alternative synthesis route for CDP-diacylglycerol that takes place in the endoplasmic reticulum. This second route may supplement this pathway. All membrane-localized enzymes are coloured dark green in the image. First, dihydroxyacetone phosphate (or glycerone phosphate) from glycolysis is used by the cytosolic enzyme glycerol-3-phosphate dehydrogenase [NAD(+)] to synthesize sn-glycerol 3-phosphate. Second, the mitochondrial outer membrane enzyme glycerol-3-phosphate acyltransferase esterifies an acyl-group to the sn-1 position of sn-glycerol 3-phosphate to form 1-acyl-sn-glycerol 3-phosphate (lysophosphatidic acid or LPA). Third, the enzyme 1-acyl-sn-glycerol-3-phosphate acyltransferase converts LPA into phosphatidic acid (PA or 1,2-diacyl-sn-glycerol 3-phosphate) by esterifying an acyl-group to the sn-2 position of the glycerol backbone. PA is then transferred to the inner mitochondrial membrane to continue cardiolipin synthesis. Fourth, magnesium-dependent phosphatidate cytidylyltransferase catalyzes the conversion of PA into CDP-diacylglycerol. Fifth, CDP-diacylglycerol--glycerol-3-phosphate 3-phosphatidyltransferase synthesizes phosphatidylglycerophosphate (PGP). Sixth, phosphatidylglycerophosphatase and protein-tyrosine phosphatase dephosphorylates PGP to form phosphatidylglycerol (PG). Last, cardiolipin synthase catalyzes the synthesis of cardiolipin by transferring a phosphatidyl group from a second CDP-diacylglycerol to PG. It requires a divalent metal cation cofactor. Newly synthesized cardiolipins undergo remodeling, a process carried out by the enzyme tafazzin. A mutated tafazzin gene disrupts this post-synthetic remodeling and causes Barth syndrome (BTHS), an X-linked human disease (PMID: 16973164). BTHS patients seem to lack acyl specificity and consequently, many potential cardiolipin species can exist (PMID: 16226238).

Steps:
1. NADH + Dihydroxyacetone phosphate + Hydrogen Ion => NAD + Glycerol 3-phosphate; catalyst: Glycerol-3-phosphate dehydrogenase [NAD(+)], cytoplasmic (GPD1)
2. Isododecanoyl-CoA + Glycerol 3-phosphate => Coenzyme A + LPA(i-12:0/0:0); catalyst: Glycerol-3-phosphate acyltransferase 1, mitochondrial (GPAM)
3. LPA(i-12:0/0:0) + Anteisopentadecanoyl-CoA => Coenzyme A + PA(i-12:0/a-15:0); catalyst: 1-acyl-sn-glycerol-3-phosphate acyltransferase epsilon (AGPAT5)
4. Cytidine triphosphate + PA(i-12:0/a-15:0) => CDP-DG(i-12:0/a-15:0) + Pyrophosphate; catalyst: Phosphatidate cytidylyltransferase 2 (CDS2); EC 2.7.7.41
5. CDP-DG(i-12:0/a-15:0) + Glycerol 3-phosphate => Cytidine monophosphate + PGP(i-12:0/a-15:0); catalyst: CDP-diacylglycerol--glycerol-3-phosphate 3-phosphatidyltransferase, mitochondrial (PGS1); EC 2.7.8.5
6. Water + PGP(i-12:0/a-15:0) => PG(i-12:0/a-15:0) + Phosphate; catalyst: Phosphatidylglycerophosphatase and protein-tyrosine phosphatase 1 (PTPMT1)
7. CDP-DG(a-15:0/i-19:0) + PG(i-12:0/a-15:0) => Cytidine monophosphate + CL(i-12:0/a-15:0/a-15:0/i-19:0); catalyst: Cardiolipin synthase (CRLS1)

Linked pathways:
Glycolysis via Dihydroxyacetone phosphate

Proteins:
Phosphatidate cytidylyltransferase 2 (CDS2, O95674); Cardiolipin synthase (CRLS1, Q9UJA2); CDP-diacylglycerol--glycerol-3-phosphate 3-phosphatidyltransferase, mitochondrial (PGS1, Q32NB8); Glycerol-3-phosphate acyltransferase 1, mitochondrial (GPAM, Q9HCL2); Glycerol-3-phosphate dehydrogenase [NAD(+)], cytoplasmic (GPD1, P21695); Phosphatidylglycerophosphatase and protein-tyrosine phosphatase 1 (PTPMT1, Q8WUK0); 1-acyl-sn-glycerol-3-phosphate acyltransferase epsilon (AGPAT5, Q9NUQ2)

Metabolites:
Anteisopentadecanoyl-CoA; CDP-DG(a-15:0/i-19:0); CDP-DG(i-12:0/a-15:0); CL(i-12:0/a-15:0/a-15:0/i-19:0); Coenzyme A; Cytidine monophosphate; Cytidine triphosphate; Dihydroxyacetone phosphate; Glycerol 3-phosphate; Hydrogen Ion; Isododecanoyl-CoA; LPA(i-12:0/0:0); NAD; NADH; PA(i-12:0/a-15:0); PG(i-12:0/a-15:0); PGP(i-12:0/a-15:0); Phosphate; Pyrophosphate; Water

References:
PMID 16678169, PMID 21173190, PMID 22409430, PMID 18238778, PMID 16460752, PMID 24549054, PMID 7772607, PMID 14702039, PMID 17974005